Glucosinolate biosynthesis in Mycobacterium marinum (strain ATCC BAA-535 / M)
Subsystem of Path2Models BMID000000140869, a genome-scale metabolic model of Mycobacterium marinum (strain ATCC BAA-535 / M). It holds 3 reactions and 3 genes.
The model assigns no subsystems; reactions are grouped by the KEGG pathway of their KEGG reaction, so a group may be only a fragment of its pathway. Arrows are two-way because the pipeline did not curate directions.

1. L-Valine:2-oxoglutarate aminotransferase, EC 2.6.1.42, 2.6.1.6
   3-methyl-2-oxobutanoate + L-glutamate <-> L-valine zwitterion + 2-oxoglutarate  (intracellular)
   Genes: MMAR_3255 or MMAR_0610 or MetaCyc_GJOB_3274_MONOMER

2. L-Isoleucine:2-oxoglutarate aminotransferase, EC 2.6.1.42, 2.6.1.67
   2-oxoglutarate + L-isoleucine zwitterion <-> (S)-3-methyl-2-oxovalerate + L-glutamate  (intracellular)
   Genes: MMAR_3255 or MetaCyc_GJOB_3274_MONOMER

3. L-Leucine:2-oxoglutarate aminotransferase, EC 2.6.1.42, 2.6.1.6, 2.6.1.67
   4-methyl-2-oxopentanoate + L-glutamate <-> L-leucine zwitterion + 2-oxoglutarate  (intracellular)
   Genes: MMAR_3255 or MetaCyc_GJOB_3274_MONOMER